Transport, Inner Membrane in Escherichia coli str. K-12 substr. MG1655 (part 2 of 2)
Subsystem of iAF1260 (SysBioChalmers/nomenclature-toolbox), a genome-scale metabolic model of Escherichia coli str. K-12 substr. MG1655. It holds 307 reactions and 232 genes.

162. L-homoserineserine efflux via proton symport
   H+ [periplasm] + L-Homoserine [cytosol] → H+ [cytosol] + L-Homoserine [periplasm]
   Genes: rhtA [b0813] or rhtB [b3824]

163. 3-(3-hydroxyphenyl)propionate transport via proton symport, reversible (periplasm)
   3-(3-hydroxy-phenyl)propionate [periplasm] + H+ [periplasm] ⇌ 3-(3-hydroxy-phenyl)propionate [cytosol] + H+ [cytosol]
   Genes: mhpT [b0353]

164. Hypoxanthine transport (periplasm)
   Hypoxanthine [periplasm] ⇌ Hypoxanthine [cytosol]

165. L-idonate transport via proton symport, reversible (periplasm), EC 3.6.3
   H+ [periplasm] + L-Idonate [periplasm] ⇌ H+ [cytosol] + L-Idonate [cytosol]
   Genes: idnT [b4265]

166. L-isoleucine transport via ABC system (periplasm)
   ATP [cytosol] + H2O [cytosol] + L-Isoleucine [periplasm] → ADP [cytosol] + H+ [cytosol] + L-Isoleucine [cytosol] + Phosphate [cytosol]
   Genes: livG [b3455] and livF [b3454] and livH [b3457] and livJ [b3460] and livM [b3456]

167. L-isoleucine reversible transport via proton symport (periplasm)
   H+ [periplasm] + L-Isoleucine [periplasm] ⇌ H+ [cytosol] + L-Isoleucine [cytosol]
   Genes: brnQ [b0401]

168. Na+/myo-inositol symporter (periplasm)
   Myo-Inositol [periplasm] + Sodium [periplasm] → Myo-Inositol [cytosol] + Sodium [cytosol]
   Genes: yidK [b3679]

169. Inosine transport in via proton symport (periplasm)
   H+ [periplasm] + Inosine [periplasm] → H+ [cytosol] + Inosine [cytosol]
   Genes: nupG [b2964]

170. Inosine transport in via proton symport (periplasm)
   H+ [periplasm] + Inosine [periplasm] ⇌ H+ [cytosol] + Inosine [cytosol]
   Genes: xapB [b2406]

171. Isethionate transport via ABC system (periplasm)
   ATP [cytosol] + H2O [cytosol] + Isethionic acid [periplasm] → ADP [cytosol] + H+ [cytosol] + Isethionic acid [cytosol] + Phosphate [cytosol]
   Genes: (tauC [b0367] and tauA [b0365] and tauB [b0366]) or (ssuB [b0933] and ssuC [b0934] and ssuA [b0936])

172. KDO(2)-lipid IV A transport via ABC system (periplasm)
   ATP [cytosol] + H2O [cytosol] + KDO(2)-lipid IV(A) [cytosol] → ADP [cytosol] + H+ [cytosol] + KDO(2)-lipid IV(A) [periplasm] + Phosphate [cytosol]
   Genes: msbA [b0914]

173. L-leucine transport via ABC system (periplasm)
   ATP [cytosol] + H2O [cytosol] + L-Leucine [periplasm] → ADP [cytosol] + H+ [cytosol] + L-Leucine [cytosol] + Phosphate [cytosol]
   Genes: (livG [b3455] and livF [b3454] and livH [b3457] and livK [b3458] and livM [b3456]) or (livG [b3455] and livF [b3454] and livH [b3457] and livJ [b3460] and livM [b3456])

174. L-leucine reversible transport via proton symport (periplasm)
   H+ [periplasm] + L-Leucine [periplasm] ⇌ H+ [cytosol] + L-Leucine [cytosol]
   Genes: brnQ [b0401]

175. L-Lyxose transport via proton symport (periplasm)
   H+ [periplasm] + L-Lyxose [periplasm] → H+ [cytosol] + L-Lyxose [cytosol]
   Genes: rhaT [b3907]

176. L-lactate reversible transport via proton symport (periplasm)
   H+ [periplasm] + L-Lactate [periplasm] ⇌ H+ [cytosol] + L-Lactate [cytosol]
   Genes: lldP [b3603] or glcA [b2975]

177. D-Malate transport via proton symport (2 H) (periplasm)
   2 H+ [periplasm] + D-Malate [periplasm] → 2 H+ [cytosol] + D-Malate [cytosol]
   Genes: dctA [b3528]

178. Maltohexaose transport via ABC system (periplasm)
   ATP [cytosol] + H2O [cytosol] + Maltohexaose [periplasm] → ADP [cytosol] + H+ [cytosol] + Maltohexaose [cytosol] + Phosphate [cytosol]
   Genes: malK [b4035] and malG [b4032] and malF [b4033] and malE [b4034]

179. Maltopentaose transport via ABC system (periplasm)
   ATP [cytosol] + H2O [cytosol] + Maltopentaose [periplasm] → ADP [cytosol] + H+ [cytosol] + Maltopentaose [cytosol] + Phosphate [cytosol]
   Genes: malG [b4032] and malK [b4035] and malF [b4033] and malE [b4034]

180. Maltotriose transport via ABC system (periplasm), EC 3.6.3
   ATP [cytosol] + H2O [cytosol] + Maltotriose [periplasm] → ADP [cytosol] + H+ [cytosol] + Maltotriose [cytosol] + Phosphate [cytosol]
   Genes: malG [b4032] and malK [b4035] and malF [b4033] and malE [b4034]

181. Maltotetraose transport via ABC system (periplasm), EC 3.6.3
   ATP [cytosol] + H2O [cytosol] + Maltotetraose [periplasm] → ADP [cytosol] + H+ [cytosol] + Maltotetraose [cytosol] + Phosphate [cytosol]
   Genes: malK [b4035] and malG [b4032] and malF [b4033] and malE [b4034]

182. Maltose transport via ABC system (periplasm), EC 3.6.3.19
   ATP [cytosol] + H2O [cytosol] + Maltose [periplasm] → ADP [cytosol] + H+ [cytosol] + Maltose [cytosol] + Phosphate [cytosol]
   Genes: malG [b4032] and malK [b4035] and malF [b4033] and malE [b4034]

183. Maltose transport via PEP:Pyr PTS (periplasm)
   Maltose [periplasm] + Phosphoenolpyruvate [cytosol] → Maltose 6'-phosphate [cytosol] + Pyruvate [cytosol]
   Genes: ptsH [b2415] and malX [b1621] and crr [b2417] and ptsI [b2416]

184. Malate transport via proton symport (2 H) (periplasm)
   2 H+ [periplasm] + L-Malate [periplasm] → 2 H+ [cytosol] + L-Malate [cytosol]
   Genes: dctA [b3528]

185. Malate transport via proton symport (3 H) (periplasm)
   3 H+ [periplasm] + L-Malate [periplasm] → 3 H+ [cytosol] + L-Malate [cytosol]
   Genes: dcuA [b4138] or dcuB [b4123]

186. Mannose-6-phosphate transport via phosphate antiport (periplasm)
   D-Mannose 6-phosphate [periplasm] + 2 Phosphate [cytosol] → D-Mannose 6-phosphate [cytosol] + 2 Phosphate [periplasm]
   Genes: uhpT [b3666]

187. 2-O-alpha-mannosyl-D-glycerate transport via PEP:Pyr PTS (periplasm)
   2(alpha-D-Mannosyl)-D-glycerate [periplasm] + Phosphoenolpyruvate [cytosol] → 2(alpha-D-Mannosyl-6-phosphate)-D-glycerate [cytosol] + Pyruvate [cytosol]
   Genes: ptsH [b2415] and ptsI [b2416] and mngA [b0731]

188. D-mannose transport via PEP:Pyr PTS (periplasm)
   D-Mannose [periplasm] + Phosphoenolpyruvate [cytosol] → D-Mannose 6-phosphate [cytosol] + Pyruvate [cytosol]
   Genes: ptsH [b2415] and ptsI [b2416] and manY [b1818] and manX [b1817] and manZ [b1819]

189. D-methionine transport via ABC system (periplasm)
   ATP [cytosol] + H2O [cytosol] + D-Methionine [periplasm] → ADP [cytosol] + H+ [cytosol] + D-Methionine [cytosol] + Phosphate [cytosol]
   Genes: metQ [b0197] and metN [b0199] and metI [b0198]

190. L-methionine S-oxide transport via ABC system (periplasm)
   ATP [cytosol] + H2O [cytosol] + L-Methionine Sulfoxide [periplasm] → ADP [cytosol] + H+ [cytosol] + L-Methionine Sulfoxide [cytosol] + Phosphate [cytosol]

191. L-methionine R-oxide transport via ABC system (periplasm)
   ATP [cytosol] + H2O [cytosol] + L-methionine-R-sulfoxide [periplasm] → ADP [cytosol] + H+ [cytosol] + L-methionine-R-sulfoxide [cytosol] + Phosphate [cytosol]

192. L-methionine transport via ABC system (periplasm)
   ATP [cytosol] + H2O [cytosol] + L-Methionine [periplasm] → ADP [cytosol] + H+ [cytosol] + L-Methionine [cytosol] + Phosphate [cytosol]
   Genes: metQ [b0197] and metN [b0199] and metI [b0198]

193. S-methylmethionine permease (periplasm)
   H+ [periplasm] + S-Methyl-L-methionine [periplasm] → H+ [cytosol] + S-Methyl-L-methionine [cytosol]
   Genes: mmuP [b0260]

194. Mannitol transport via PEP:Pyr PTS (periplasm)
   D-Mannitol [periplasm] + Phosphoenolpyruvate [cytosol] → D-Mannitol 1-phosphate [cytosol] + Pyruvate [cytosol]
   Genes: ptsH [b2415] and ptsI [b2416] and mtlA [b3599]

195. Manganese (Mn+2) transport in via proton symport (periplasm)
   H+ [periplasm] + Mn2+ [periplasm] → H+ [cytosol] + Mn2+ [cytosol]
   Genes: mntH [b2392]

196. Methanesulfonate transport via ABC system (periplasm)
   ATP [cytosol] + H2O [cytosol] + Methanesulfonate [periplasm] → ADP [cytosol] + H+ [cytosol] + Methanesulfonate [cytosol] + Phosphate [cytosol]
   Genes: ssuB [b0933] and ssuC [b0934] and ssuA [b0936]

197. Nicotinic acid uptake (periplasm)
   Nicotinate [periplasm] → Nicotinate [cytosol]

198. NMN permease (periplasm)
   NMN [periplasm] → NMN [cytosol]
   Genes: pnuC [b0751]

199. NMN transport via NMN glycohydrolase (periplasm), EC 3.2.2.14
   H2O [cytosol] + NMN [periplasm] → H+ [cytosol] + Nicotinamide [cytosol] + Alpha-D-Ribose 5-phosphate [cytosol]

200. Orotate transport via proton symport (2 H) (periplasm)
   2 H+ [periplasm] + Orotate [periplasm] → 2 H+ [cytosol] + Orotate [cytosol]
   Genes: dctA [b3528]

201. Phosphatidate transport via ABC system (n-C12:0, periplasm)
   ATP [cytosol] + H2O [cytosol] + 1,2-didodecanoyl-sn-glycerol 3-phosphate [cytosol] → ADP [cytosol] + H+ [cytosol] + 1,2-didodecanoyl-sn-glycerol 3-phosphate [periplasm] + Phosphate [cytosol]
   Genes: msbA [b0914]

202. Phosphatidate transport via ABC system (n-C14:0, periplasm)
   ATP [cytosol] + H2O [cytosol] + 1,2-ditetradecanoyl-sn-glycerol 3-phosphate [cytosol] → ADP [cytosol] + H+ [cytosol] + 1,2-ditetradecanoyl-sn-glycerol 3-phosphate [periplasm] + Phosphate [cytosol]
   Genes: msbA [b0914]

203. Phosphatidate transport via ABC system (n-C14:1, periplasm)
   ATP [cytosol] + H2O [cytosol] + 1,2-ditetradec-7-enoyl-sn-glycerol 3-phosphate [cytosol] → ADP [cytosol] + H+ [cytosol] + 1,2-ditetradec-7-enoyl-sn-glycerol 3-phosphate [periplasm] + Phosphate [cytosol]
   Genes: msbA [b0914]

204. Phosphatidate transport via ABC system (n-C16:0, periplasm)
   ATP [cytosol] + H2O [cytosol] + 1,2-dihexadecanoyl-sn-glycerol 3-phosphate [cytosol] → ADP [cytosol] + H+ [cytosol] + 1,2-dihexadecanoyl-sn-glycerol 3-phosphate [periplasm] + Phosphate [cytosol]
   Genes: msbA [b0914]

205. Phosphatidate transport via ABC system (n-C16:1, periplasm)
   ATP [cytosol] + H2O [cytosol] + 1,2-dihexadec-9-enoyl-sn-glycerol 3-phosphate [cytosol] → ADP [cytosol] + H+ [cytosol] + 1,2-dihexadec-9-enoyl-sn-glycerol 3-phosphate [periplasm] + Phosphate [cytosol]
   Genes: msbA [b0914]

206. Phosphatidate transport via ABC system (n-C18:0, periplasm)
   ATP [cytosol] + H2O [cytosol] + 1,2-dioctadecanoyl-sn-glycerol 3-phosphate [cytosol] → ADP [cytosol] + H+ [cytosol] + 1,2-dioctadecanoyl-sn-glycerol 3-phosphate [periplasm] + Phosphate [cytosol]
   Genes: msbA [b0914]

207. Phosphatidate transport via ABC system (n-C18:1, periplasm)
   ATP [cytosol] + H2O [cytosol] + 1,2-dioctadec-11-enoyl-sn-glycerol 3-phosphate [cytosol] → ADP [cytosol] + H+ [cytosol] + 1,2-dioctadec-11-enoyl-sn-glycerol 3-phosphate [periplasm] + Phosphate [cytosol]
   Genes: msbA [b0914]

208. Phenylacetaldehyde reversible transport via proton symport (periplasm)
   H+ [periplasm] + Phenylacetaldehyde [periplasm] ⇌ H+ [cytosol] + Phenylacetaldehyde [cytosol]

209. Phosphatidylethanolamine transport via ABC system (n-C12:0, periplasm)
   ATP [cytosol] + H2O [cytosol] + Phosphatidylethanolamine (didodecanoyl, n-C12:0) [cytosol] → ADP [cytosol] + H+ [cytosol] + Phosphatidylethanolamine (didodecanoyl, n-C12:0) [periplasm] + Phosphate [cytosol]
   Genes: msbA [b0914]

210. Phosphatidylethanolamine transport via ABC system (n-C14:0, periplasm)
   ATP [cytosol] + H2O [cytosol] + Phosphatidylethanolamine (ditetradecanoyl, n-C14:0) [cytosol] → ADP [cytosol] + H+ [cytosol] + Phosphatidylethanolamine (ditetradecanoyl, n-C14:0) [periplasm] + Phosphate [cytosol]
   Genes: msbA [b0914]

211. Phosphatidylethanolamine transport via ABC system (n-C14:1, periplasm)
   ATP [cytosol] + H2O [cytosol] + Phosphatidylethanolamine (ditetradec-7-enoyl, n-C14:1) [cytosol] → ADP [cytosol] + H+ [cytosol] + Phosphatidylethanolamine (ditetradec-7-enoyl, n-C14:1) [periplasm] + Phosphate [cytosol]
   Genes: msbA [b0914]

212. Phosphatidylethanolamine transport via ABC system (n-C16:0, periplasm)
   ATP [cytosol] + H2O [cytosol] + Phosphatidylethanolamine (dihexadecanoyl, n-C16:0) [cytosol] → ADP [cytosol] + H+ [cytosol] + Phosphatidylethanolamine (dihexadecanoyl, n-C16:0) [periplasm] + Phosphate [cytosol]
   Genes: msbA [b0914]

213. Phosphatidylethanolamine transport via ABC system (n-C16:1, periplasm)
   ATP [cytosol] + H2O [cytosol] + Phosphatidylethanolamine (dihexadec-9enoyl, n-C16:1) [cytosol] → ADP [cytosol] + H+ [cytosol] + Phosphatidylethanolamine (dihexadec-9enoyl, n-C16:1) [periplasm] + Phosphate [cytosol]
   Genes: msbA [b0914]

214. Phosphatidylethanolamine transport via ABC system (n-C18:0, periplasm)
   ATP [cytosol] + H2O [cytosol] + Phosphatidylethanolamine (dioctadecanoyl, n-C18:0) [cytosol] → ADP [cytosol] + H+ [cytosol] + Phosphatidylethanolamine (dioctadecanoyl, n-C18:0) [periplasm] + Phosphate [cytosol]
   Genes: msbA [b0914]

215. Phosphatidylethanolamine transport via ABC system (n-C18:1, periplasm)
   ATP [cytosol] + H2O [cytosol] + Phosphatidylethanolamine (dioctadec-11-enoyl, n-C18:1) [cytosol] → ADP [cytosol] + H+ [cytosol] + Phosphatidylethanolamine (dioctadec-11-enoyl, n-C18:1) [periplasm] + Phosphate [cytosol]
   Genes: msbA [b0914]

216. Phosphatidylglycerol transport via ABC system (n-C12:0, periplasm)
   ATP [cytosol] + H2O [cytosol] + Phosphatidylglycerol (didodecanoyl, n-C12:0) [cytosol] → ADP [cytosol] + H+ [cytosol] + Phosphatidylglycerol (didodecanoyl, n-C12:0) [periplasm] + Phosphate [cytosol]
   Genes: msbA [b0914]

217. Phosphatidylglycerol transport via ABC system (n-C14:0, periplasm)
   ATP [cytosol] + H2O [cytosol] + Phosphatidylglycerol (ditetradecanoyl, n-C14:0) [cytosol] → ADP [cytosol] + H+ [cytosol] + Phosphatidylglycerol (ditetradecanoyl, n-C14:0) [periplasm] + Phosphate [cytosol]
   Genes: msbA [b0914]

218. Phosphatidylglycerol transport via ABC system (n-C14:1, periplasm)
   ATP [cytosol] + H2O [cytosol] + Phosphatidylglycerol (ditetradec-7-enoyl, n-C14:1) [cytosol] → ADP [cytosol] + H+ [cytosol] + Phosphatidylglycerol (ditetradec-7-enoyl, n-C14:1) [periplasm] + Phosphate [cytosol]
   Genes: msbA [b0914]

219. Phosphatidylglycerol transport via ABC system (n-C16:0, periplasm)
   ATP [cytosol] + H2O [cytosol] + Phosphatidylglycerol (dihexadecanoyl, n-C16:0) [cytosol] → ADP [cytosol] + H+ [cytosol] + Phosphatidylglycerol (dihexadecanoyl, n-C16:0) [periplasm] + Phosphate [cytosol]
   Genes: msbA [b0914]

220. Phosphatidylglycerol transport via ABC system (n-C16:1, periplasm)
   ATP [cytosol] + H2O [cytosol] + Phosphatidylglycerol (dihexadec-9-enoyl, n-C16:1) [cytosol] → ADP [cytosol] + H+ [cytosol] + Phosphatidylglycerol (dihexadec-9-enoyl, n-C16:1) [periplasm] + Phosphate [cytosol]
   Genes: msbA [b0914]

221. Phosphatidylglycerol transport via ABC system (n-C18:0, periplasm)
   ATP [cytosol] + H2O [cytosol] + Phosphatidylglycerol (dioctadecanoyl, n-C18:0) [cytosol] → ADP [cytosol] + H+ [cytosol] + Phosphatidylglycerol (dioctadecanoyl, n-C18:0) [periplasm] + Phosphate [cytosol]
   Genes: msbA [b0914]

222. Phosphatidylglycerol transport via ABC system (n-C18:1, periplasm)
   ATP [cytosol] + H2O [cytosol] + Phosphatidylglycerol (dioctadec-11-enoyl, n-C18:1) [cytosol] → ADP [cytosol] + H+ [cytosol] + Phosphatidylglycerol (dioctadec-11-enoyl, n-C18:1) [periplasm] + Phosphate [cytosol]
   Genes: msbA [b0914]

223. Phosphatidylglycerophosphate transport via ABC system (n-C12:0, periplasm)
   ATP [cytosol] + H2O [cytosol] + Phosphatidylglycerophosphate (didodecanoyl, n-C12:0) [cytosol] → ADP [cytosol] + H+ [cytosol] + Phosphatidylglycerophosphate (didodecanoyl, n-C12:0) [periplasm] + Phosphate [cytosol]
   Genes: msbA [b0914]

224. Phosphatidylglycerophosphate transport via ABC system (n-C14:0, periplasm)
   ATP [cytosol] + H2O [cytosol] + Phosphatidylglycerophosphate (ditetradecanoyl, n-C14:0) [cytosol] → ADP [cytosol] + H+ [cytosol] + Phosphatidylglycerophosphate (ditetradecanoyl, n-C14:0) [periplasm] + Phosphate [cytosol]
   Genes: msbA [b0914]

225. Phosphatidylglycerophosphate transport via ABC system (n-C14:1, periplasm)
   ATP [cytosol] + H2O [cytosol] + Phosphatidylglycerophosphate (ditetradec-7-enoyl, n-C14:1) [cytosol] → ADP [cytosol] + H+ [cytosol] + Phosphatidylglycerophosphate (ditetradec-7-enoyl, n-C14:1) [periplasm] + Phosphate [cytosol]
   Genes: msbA [b0914]

226. Phosphatidylglycerophosphate transport via ABC system (n-C16:0, periplasm)
   ATP [cytosol] + H2O [cytosol] + Phosphatidylglycerophosphate (dihexadecanoyl, n-C16:0) [cytosol] → ADP [cytosol] + H+ [cytosol] + Phosphatidylglycerophosphate (dihexadecanoyl, n-C16:0) [periplasm] + Phosphate [cytosol]
   Genes: msbA [b0914]

227. Phosphatidylglycerophosphate transport via ABC system (n-C16:1, periplasm)
   ATP [cytosol] + H2O [cytosol] + Phosphatidylglycerophosphate (dihexadec-9-enoyl, n-C16:1) [cytosol] → ADP [cytosol] + H+ [cytosol] + Phosphatidylglycerophosphate (dihexadec-9-enoyl, n-C16:1) [periplasm] + Phosphate [cytosol]
   Genes: msbA [b0914]

228. Phosphatidylglycerophosphate transport via ABC system (n-C18:0, periplasm)
   ATP [cytosol] + H2O [cytosol] + Phosphatidylglycerophosphate (dioctadecanoyl, n-C18:0) [cytosol] → ADP [cytosol] + H+ [cytosol] + Phosphatidylglycerophosphate (dioctadecanoyl, n-C18:0) [periplasm] + Phosphate [cytosol]
   Genes: msbA [b0914]

229. Phosphatidylglycerophosphate transport via ABC system (n-C18:1, periplasm)
   ATP [cytosol] + H2O [cytosol] + Phosphatidylglycerophosphate (dioctadec-11-enoyl, n-C18:1) [cytosol] → ADP [cytosol] + H+ [cytosol] + Phosphatidylglycerophosphate (dioctadec-11-enoyl, n-C18:1) [periplasm] + Phosphate [cytosol]
   Genes: msbA [b0914]

230. Protoheme transport via ABC system (periplasm), EC 3.6.3.41
   ATP [cytosol] + H2O [cytosol] + Protoheme [cytosol] → ADP [cytosol] + H+ [cytosol] + Protoheme [periplasm] + Phosphate [cytosol]
   Genes: ccmA [b2201] and ccmC [b2199] and ccmB [b2200]

231. L-phenylalanine reversible transport via proton symport (periplasm)
   H+ [periplasm] + L-Phenylalanine [periplasm] ⇌ H+ [cytosol] + L-Phenylalanine [cytosol]
   Genes: aroP [b0112] or pheP [b0576]

232. Pantothenate sodium symporter (periplasm)
   Sodium [periplasm] + (R)-Pantothenate [periplasm] → Sodium [cytosol] + (R)-Pantothenate [cytosol]
   Genes: panF [b3258]

233. Propanal transport via channel (periplasm)
   Propanal [cytosol] ⇌ Propanal [periplasm]

234. Na+/Propionate symporter (periplasm)
   Sodium [periplasm] + Propionate (n-C3:0) [periplasm] → Sodium [cytosol] + Propionate (n-C3:0) [cytosol]
   Genes: putP [b1015]

235. 3-phenylpropionate transport via proton symport, reversible (periplasm)
   H+ [periplasm] + Phenylpropanoate [periplasm] ⇌ H+ [cytosol] + Phenylpropanoate [cytosol]
   Genes: hcaT [b2536]

236. L-Prolinylglycine (Pro-Gly) transport via ABC system (periplasm)
   ATP [cytosol] + H2O [cytosol] + L-Prolinylglycine [periplasm] → ADP [cytosol] + H+ [cytosol] + Phosphate [cytosol] + L-Prolinylglycine [cytosol]
   Genes: dppB [b3543] and dppF [b3540] and dppD [b3541] and dppC [b3542] and dppA [b3544]

237. L-proline transport via ABC system (periplasm)
   ATP [cytosol] + H2O [cytosol] + L-Proline [periplasm] → ADP [cytosol] + H+ [cytosol] + Phosphate [cytosol] + L-Proline [cytosol]
   Genes: proX [b2679] and proV [b2677] and proW [b2678]

238. L-proline reversible transport via proton symport (periplasm)
   H+ [periplasm] + L-Proline [periplasm] ⇌ H+ [cytosol] + L-Proline [cytosol]
   Genes: proP [b4111]

239. Na+/Proline-L symporter (periplasm)
   Sodium [periplasm] + L-Proline [periplasm] → Sodium [cytosol] + L-Proline [cytosol]
   Genes: putP [b1015]

240. Psicoselysine transport via proton symport (periplasm)
   H+ [periplasm] + Psicoselysine [periplasm] → H+ [cytosol] + Psicoselysine [cytosol]
   Genes: frlA [b3370]

241. Putrescine transport via ABC system (periplasm), EC 3.6.3.31
   ATP [cytosol] + H2O [cytosol] + Putrescine [periplasm] → ADP [cytosol] + H+ [cytosol] + Phosphate [cytosol] + Putrescine [cytosol]
   Genes: (potD [b1123] and potC [b1124] and potB [b1125] and potA [b1126]) or (ydcV [b1443] and ydcU [b1442] and ydcS [b1440] and ydcT [b1441]) or (potI [b0857] and potG [b0855] and potH [b0856] and potF [b0854])

242. Putrescine/ornithine antiporter (periplasm)
   Ornithine [cytosol] + Putrescine [periplasm] ⇌ Ornithine [periplasm] + Putrescine [cytosol]
   Genes: potE [b0692]

243. Arginine/ornithine antiporter (periplasm)
   L-Arginine [periplasm] + Ornithine [cytosol] ⇌ L-Arginine [cytosol] + Ornithine [periplasm]
   Genes: ydgI [b1605]

244. Arginine/agmatine antiport (periplasm)
   Agmatine [cytosol] + L-Arginine [periplasm] ⇌ Agmatine [periplasm] + L-Arginine [cytosol]
   Genes: adiC [b4115]

245. L-arginine transport out via proton antiport (cytoplasm to periplasm)
   L-Arginine [cytosol] + H+ [periplasm] → L-Arginine [periplasm] + H+ [cytosol]
   Genes: argO [b2923]

246. L-arginine transport via ABC system (periplasm), EC 3.6.3.21
   L-Arginine [periplasm] + ATP [cytosol] + H2O [cytosol] → ADP [cytosol] + L-Arginine [cytosol] + H+ [cytosol] + Phosphate [cytosol]
   Genes: (artJ [b0860] and artM [b0861] and artI [b0863] and artP [b0864] and artQ [b0862]) or (argT [b2310] and hisQ [b2308] and hisM [b2307] and hisP [b2306])

247. Ornithine transport via ABC system (periplasm), EC 3.6.3.21
   ATP [cytosol] + H2O [cytosol] + Ornithine [periplasm] → ADP [cytosol] + H+ [cytosol] + Ornithine [cytosol] + Phosphate [cytosol]
   Genes: argT [b2310] and hisQ [b2308] and hisM [b2307] and hisP [b2306]

248. Putrescine transport in via proton symport
   H+ [periplasm] + Putrescine [periplasm] → H+ [cytosol] + Putrescine [cytosol]
   Genes: potE [b0692] or puuP [b1296]

249. D-ribose transport via ABC system (periplasm), EC 3.6.3.17
   ATP [cytosol] + H2O [cytosol] + D-Ribose [periplasm] → ADP [cytosol] + H+ [cytosol] + Phosphate [cytosol] + D-Ribose [cytosol]
   Genes: (yjfF [b4231] and ytfR [b4485] and ytfQ [b4227] and ytfT [b4230]) or (alsA [b4087] and alsC [b4086] and alsB [b4088]) or (rbsC [b3750] and rbsA [b3749] and rbsD [b3748] and rbsB [b3751])

250. L-rhamnose transport via proton symport (periplasm)
   H+ [periplasm] + L-Rhamnose [periplasm] → H+ [cytosol] + L-Rhamnose [cytosol]
   Genes: rhaT [b3907]

251. D-sorbitol transport via PEP:Pyr PTS (periplasm)
   Phosphoenolpyruvate [cytosol] + D-Sorbitol [periplasm] → Pyruvate [cytosol] + D-Sorbitol 6-phosphate [cytosol]
   Genes: ptsH [b2415] and srlE [b2703] and srlA [b2702] and ptsI [b2416] and srlB [b2704]

252. L-serine reversible transport via proton symport (periplasm)
   H+ [periplasm] + L-Serine [periplasm] ⇌ H+ [cytosol] + L-Serine [cytosol]
   Genes: sdaC [b2796] or tdcC [b3116]

253. L-serine via sodium symport (periplasm)
   Sodium [periplasm] + L-Serine [periplasm] → Sodium [cytosol] + L-Serine [cytosol]
   Genes: sstT [b3089]

254. Shikimate transport in via proton symport (periplasm)
   H+ [periplasm] + Shikimate [periplasm] → H+ [cytosol] + Shikimate [cytosol]
   Genes: shiA [b1981]

255. Spermidine transport via ABC system (periplasm), EC 3.6.3.31
   ATP [cytosol] + H2O [cytosol] + Spermidine [periplasm] → ADP [cytosol] + H+ [cytosol] + Phosphate [cytosol] + Spermidine [cytosol]
   Genes: (ydcU [b1442] and ydcV [b1443] and ydcS [b1440] and ydcT [b1441]) or (potD [b1123] and potC [b1124] and potB [b1125] and potA [b1126])

256. Sucrose transport via PEP:Pyr  (periplasm)
   Phosphoenolpyruvate [cytosol] + Sucrose [periplasm] → Pyruvate [cytosol] + Sucrose 6-phosphate [cytosol]
   Genes: ptsH [b2415] and murP [b2429] and crr [b2417] and ptsI [b2416]

257. Sulfoacetate transport via ABC system (periplasm)
   ATP [cytosol] + H2O [cytosol] + Sulfoacetate [periplasm] → ADP [cytosol] + H+ [cytosol] + Phosphate [cytosol] + Sulfoacetate [cytosol]
   Genes: ssuB [b0933] and ssuA [b0936] and ssuC [b0934]

258. Taurine transport via ABC system (periplasm), EC 3.6.3.36
   ATP [cytosol] + H2O [cytosol] + Taurine [periplasm] → ADP [cytosol] + H+ [cytosol] + Phosphate [cytosol] + Taurine [cytosol]
   Genes: tauC [b0367] and tauA [b0365] and tauB [b0366]

259. Thiol:disulfide reductase (DsbC)
   Protein disulfide isomerase II (oxidized) [periplasm] + Fused thiol:disulfide interchange protein (reduced) [cytosol] → Protein disulfide isomerase II (reduced) [periplasm] + Fused thiol:disulfide interchange protein (oxidized) [cytosol]
   Genes: dsbC [b2893] and dsbD [b4136]

260. Thiol:disulfide reductase (DsbG)
   Fused thiol:disulfide interchange protein (reduced) [cytosol] + Periplasmic disulfide isomerase/thiol-disulphide oxidase (oxidized) [periplasm] → Fused thiol:disulfide interchange protein (oxidized) [cytosol] + Periplasmic disulfide isomerase/thiol-disulphide oxidase (reduced) [periplasm]
   Genes: dsbD [b4136] and dsbG [b0604]

261. Thymidine transport in via proton symport (periplasm)
   H+ [periplasm] + Thymidine [periplasm] → H+ [cytosol] + Thymidine [cytosol]
   Genes: nupG [b2964] or nupC [b2393]

262. Thymidine transport in via proton symport (periplasm)
   H+ [periplasm] + Thymidine [periplasm] ⇌ H+ [cytosol] + Thymidine [cytosol]
   Genes: xapB [b2406]

263. Thiamine transport via ABC system (periplasm)
   ATP [cytosol] + H2O [cytosol] + Thiamin [periplasm] → ADP [cytosol] + H+ [cytosol] + Phosphate [cytosol] + Thiamin [cytosol]
   Genes: thiQ [b0066] and thiP [b0067] and thiB [b0068]

264. Thymine transport out via proton antiport (periplasm)
   H+ [periplasm] + Thymine [cytosol] → H+ [cytosol] + Thymine [periplasm]

265. Trehalose transport via PEP:Pyr PTS (periplasm), EC 2.7.1.69
   Phosphoenolpyruvate [cytosol] + Trehalose [periplasm] → Pyruvate [cytosol] + Alpha,alpha'-Trehalose 6-phosphate [cytosol]
   Genes: ptsH [b2415] and crr [b2417] and ptsI [b2416] and treB [b4240]

266. L-tryptophan reversible transport via proton symport (periplasm)
   H+ [periplasm] + L-Tryptophan [periplasm] ⇌ H+ [cytosol] + L-Tryptophan [cytosol]
   Genes: aroP [b0112] or tnaB [b3709] or mtr [b3161]

267. L-tyrosine reversible transport via proton symport (periplasm)
   H+ [periplasm] + L-Tyrosine [periplasm] ⇌ H+ [cytosol] + L-Tyrosine [cytosol]
   Genes: tyrP [b1907] or pheP [b0576] or aroP [b0112]

268. Uracil transport in via proton symport (periplasm)
   H+ [periplasm] + Uracil [periplasm] → H+ [cytosol] + Uracil [cytosol]
   Genes: uraA [b2497]

269. Uracil transport in via proton symport (periplasm)
   H+ [periplasm] + Uracil [periplasm] ⇌ H+ [cytosol] + Uracil [cytosol]
   Genes: rutG [b1006]

270. Urea transport via facilitate diffusion (periplasm)
   Urea [periplasm] ⇌ Urea [cytosol]
   Genes: glpF [b3927]

271. Uridine transport in via proton symport (periplasm)
   H+ [periplasm] + Uridine [periplasm] → H+ [cytosol] + Uridine [cytosol]
   Genes: nupG [b2964] or nupC [b2393]

272. Uridine transport in via proton symport (periplasm)
   H+ [periplasm] + Uridine [periplasm] ⇌ H+ [cytosol] + Uridine [cytosol]
   Genes: xapB [b2406]

273. L-valine transport via ABC system (periplasm)
   ATP [cytosol] + H2O [cytosol] + L-Valine [periplasm] → ADP [cytosol] + H+ [cytosol] + Phosphate [cytosol] + L-Valine [cytosol]
   Genes: livG [b3455] and livF [b3454] and livJ [b3460] and livH [b3457] and livM [b3456]

274. L-valine reversible transport via proton symport (periplasm)
   H+ [periplasm] + L-Valine [periplasm] ⇌ H+ [cytosol] + L-Valine [cytosol]
   Genes: brnQ [b0401]

275. Xanthine transport in via proton symport (periplasm)
   H+ [periplasm] + Xanthine [periplasm] → H+ [cytosol] + Xanthine [cytosol]
   Genes: xanP [b3654]

276. Xanthine reversible transport (periplasm)
   Xanthine [periplasm] ⇌ Xanthine [cytosol]

277. Xanthosine transport via proton symport (periplasm)
   H+ [periplasm] + Xanthosine [periplasm] ⇌ H+ [cytosol] + Xanthosine [cytosol]
   Genes: xapB [b2406]

278. L-xylulose transport in via proton symport (periplasm)
   H+ [periplasm] + L-Xylulose [periplasm] → H+ [cytosol] + L-Xylulose [cytosol]
   Genes: yiaM [b3577] and yiaO [b3579] and yiaN [b3578]

279. D-xylose transport via ABC system (periplasm)
   ATP [cytosol] + H2O [cytosol] + D-Xylose [periplasm] → ADP [cytosol] + H+ [cytosol] + Phosphate [cytosol] + D-Xylose [cytosol]
   Genes: xylH [b3568] and xylF [b3566] and xylG [b3567]

280. D-xylose transport in via proton symport (periplasm)
   H+ [periplasm] + D-Xylose [periplasm] → H+ [cytosol] + D-Xylose [cytosol]
   Genes: xylE [b4031]

281. L-arabinose transport via ABC system (periplasm), EC 3.6.3.17
   L-Arabinose [periplasm] + ATP [cytosol] + H2O [cytosol] → ADP [cytosol] + L-Arabinose [cytosol] + H+ [cytosol] + Phosphate [cytosol]
   Genes: araG [b1900] and araH [b4460] and araF [b1901]

282. L-arabinose transport via proton symport (periplasm)
   L-Arabinose [periplasm] + H+ [periplasm] ⇌ L-Arabinose [cytosol] + H+ [cytosol]
   Genes: araE [b2841]

283. L-arabinose transport via proton antiport (periplasm)
   L-Arabinose [cytosol] + H+ [periplasm] → L-Arabinose [periplasm] + H+ [cytosol]
   Genes: ydeA [b1528]

284. Lysine/Cadaverine antiporter (periplasm)
   1,5-Diaminopentane [cytosol] + H+ [periplasm] + L-Lysine [periplasm] → 1,5-Diaminopentane [periplasm] + H+ [cytosol] + L-Lysine [cytosol]
   Genes: cadB [b4132]

285. L-lysine transport out via proton antiport (cytoplasm to periplasm)
   H+ [periplasm] + L-Lysine [cytosol] → H+ [cytosol] + L-Lysine [periplasm]
   Genes: argO [b2923]

286. L-lysine transport via ABC system (periplasm), EC 3.6.3.21
   ATP [cytosol] + H2O [cytosol] + L-Lysine [periplasm] → ADP [cytosol] + H+ [cytosol] + L-Lysine [cytosol] + Phosphate [cytosol]
   Genes: argT [b2310] and hisM [b2307] and hisQ [b2308] and hisP [b2306]

287. L-lysine transport in via proton symport (periplasm)
   H+ [periplasm] + L-Lysine [periplasm] → H+ [cytosol] + L-Lysine [cytosol]
   Genes: lysP [b2156]

288. D-carnitine transport via ABC system (periplasm)
   ATP [cytosol] + D-Carnitine [periplasm] + H2O [cytosol] → ADP [cytosol] + D-Carnitine [cytosol] + H+ [cytosol] + Phosphate [cytosol]
   Genes: proV [b2677] and proX [b2679] and proW [b2678]

289. D-carnitine outward transport (H+ antiport)
   D-Carnitine [periplasm] + H+ [periplasm] ⇌ D-Carnitine [cytosol] + H+ [cytosol]
   Genes: proP [b4111]

290. L-carnitine/D-carnitine antiporter (periplasm)
   D-Carnitine [cytosol] + L-Carnitine [periplasm] → D-Carnitine [periplasm] + L-Carnitine [cytosol]
   Genes: caiT [b0040]

291. L-cysteine export via ABC system (cytoplasm to periplasm), EC 3.6.3.21
   ATP [cytosol] + L-Cysteine [cytosol] + H2O [cytosol] → ADP [cytosol] + L-Cysteine [periplasm] + H+ [cytosol] + Phosphate [cytosol]
   Genes: cydD [b0887] and cydC [b0886]

292. L-cysteine uptake via ABC system (periplasm), EC 3.6.3.21
   ATP [cytosol] + L-Cysteine [periplasm] + H2O [cytosol] → ADP [cytosol] + L-Cysteine [cytosol] + H+ [cytosol] + Phosphate [cytosol]

293. L-cysteine export via facilitated transport
   L-Cysteine [cytosol] → L-Cysteine [periplasm]
   Genes: eamB [b2578] or eamA [b1533]

294. Formate transport via proton symport (uptake only, periplasm)
   Formate [periplasm] + H+ [periplasm] → Formate [cytosol] + H+ [cytosol]
   Genes: focA [b0904] or focB [b2492]

295. Formate transport via diffusion (cytoplasm to periplasm)
   Formate [cytosol] → Formate [periplasm]
   Genes: focA [b0904] or focB [b2492]

296. Glutathione export via ABC system (cytoplasm to periplasm)
   ATP [cytosol] + Reduced glutathione [cytosol] + H2O [cytosol] → ADP [cytosol] + Reduced glutathione [periplasm] + H+ [cytosol] + Phosphate [cytosol]
   Genes: cydD [b0887] and cydC [b0886]

297. Reduced glutathione via ABC system (periplasm)
   ATP [cytosol] + Reduced glutathione [periplasm] + H2O [cytosol] → ADP [cytosol] + Reduced glutathione [cytosol] + H+ [cytosol] + Phosphate [cytosol]
   Genes: gsiA [b0829] and gsiD [b0832] and gsiC [b0831] and gsiB [b0830]

298. Indole transport via proton symport, irreversible (periplasm)
   H+ [cytosol] + Indole [cytosol] → H+ [periplasm] + Indole [periplasm]
   Genes: acrE [b3265] and acrF [b3266]

299. Indole transport via proton symport, reversible (periplasm)
   H+ [periplasm] + Indole [periplasm] ⇌ H+ [cytosol] + Indole [cytosol]
   Genes: mtr [b3161]

300. Lactose transport via proton aniport (periplasm)
   H+ [periplasm] + Lactose [cytosol] → H+ [cytosol] + Lactose [periplasm]
   Genes: ydeA [b1528] or setA [b0070] or setB [b2170]

301. Lactose transport via proton symport (periplasm)
   H+ [periplasm] + Lactose [periplasm] ⇌ H+ [cytosol] + Lactose [cytosol]
   Genes: lacY [b0343]

302. Melibiose transport in via symport (periplasm)
   H+ [periplasm] + Melibiose [periplasm] → H+ [cytosol] + Melibiose [cytosol]
   Genes: melB [b4120]

303. Melibiose transport in via antiport (periplasm)
   H+ [periplasm] + Melibiose [cytosol] → H+ [cytosol] + Melibiose [periplasm]
   Genes: ydeA [b1528]

304. L-threonine transport via ABC system (periplasm)
   ATP [cytosol] + H2O [cytosol] + L-Threonine [periplasm] → ADP [cytosol] + H+ [cytosol] + Phosphate [cytosol] + L-Threonine [cytosol]
   Genes: livG [b3455] and livF [b3454] and livH [b3457] and livJ [b3460] and livM [b3456]

305. L-threonine efflux transport via proton antiport (periplasm)
   H+ [periplasm] + L-Threonine [cytosol] → H+ [cytosol] + L-Threonine [periplasm]
   Genes: rhtA [b0813] or rhtC [b3823]

306. L-threonine reversible transport via proton symport (periplasm)
   H+ [periplasm] + L-Threonine [periplasm] ⇌ H+ [cytosol] + L-Threonine [cytosol]
   Genes: tdcC [b3116]

307. L-threonine  via sodium symport (periplasm)
   Sodium [periplasm] + L-Threonine [periplasm] → Sodium [cytosol] + L-Threonine [cytosol]
   Genes: sstT [b3089]